Organism: Vibrio fischeri
Category: Metabolite Pathway / Metabolic
Propagated by homology from SMP0631268

Description:
Phospholipids are membrane components in E. coli. The major phospholipids of E. coli are phosphatidylethanolamine, phosphatidylglycerol, and cardiolipin. All phospholipids contain sn-glycerol-3-phosphate esterified with fatty acids at the sn-1 and sn-2 positions. The reaction starts from a glycerone phosphate (dihydroxyacetone phosphate) produced in glycolysis. The glycerone phosphate is transformed into an sn-glycerol 3-phosphate (glycerol 3 phosphate) by NADPH-driven glycerol-3-phosphate dehydrogenase. sn-Glycerol 3-phosphate is transformed to a 1-acyl-sn-glycerol 3-phosphate (lysophosphatidic acid). This can be achieved by an sn-glycerol-3-phosphate acyltransferase that interacts either with a long-chain acyl-CoA or with an acyl-[acp]. The 1-acyl-sn-glycerol 3-phosphate is transformed into a 1,2-diacyl-sn-glycerol 3-phosphate (phosphatidic acid) through a 1-acylglycerol-3-phosphate O-acyltransferase. This compound is then converted into a CPD-diacylglycerol through a CTP phosphatidate cytididyltransferase. CPD-diacylglycerol can be transformed either into an L-1-phosphatidylserine or an L-1-phosphatidylglycerol-phosphate through a phosphatidylserine synthase or a phosphatidylglycerophosphate synthase, respectively. The L-1-phosphatidylserine transforms into L-1-phosphatidylethanolamine through a phosphatidylserine decarboxylase. On the other hand, L-1-phosphatidylglycerol-phosphate gets transformed into an L-1-phosphatidyl-glycerol through a phosphatidylglycerophosphatase. These 2 products combine to produce a cardiolipin and an ethanolamine. The L-1 phosphatidyl-glycerol can also interact with cardiolipin synthase resulting in a glycerol and a cardiolipin.

Pathway: Cardiolipin Biosynthesis CL(10:0/14:0(3-OH)/10:0/14:0(3-OH)) (SMP0675934)